Pyruvate Metabolism in an organism or community that the file does not name
Subsystem of iEco1345_Sakai (cslavenc/allofbiologyateth), a genome-scale metabolic model of an organism or community that the file does not name. It holds 10 reactions and 39 genes.

reaction | equation | compartment | EC | gene rule | PMID
r_ACKR: acetate kinase | Acetate + ATP <-> Acetyl phosphate + ADP | cytosol | 2.7.2.1 | (ECs3995) or (ECs3180) or (ECs2559) | -
r_PTAR: phosphotransacetylase | Phosphate + Acetyl-CoA <-> Acetyl phosphate + CoA | cytosol | 2.3.1.8 | (ECs3320) or (ECs3181) | -
r_ACS: acetyl-CoA synthetase | Acetate + CoA + ATP -> Acetyl-CoA + Diphosphate + AMP | cytosol | 6.2.1.1 | ECs5051 | -
r_ACALD: acetaldehyde dehydrogenase (acetylating) | Acetaldehyde + NAD+ + CoA <-> NADH + Acetyl-CoA + H+ | cytosol | 1.2.1.10 | (ECs1741) or (ECs0406) or (ECs3317) | -
r_ALCD2X: alcohol dehydrogenase (ethanol) | Ethanol + NAD+ <-> Acetaldehyde + H+ + NADH | cytosol | 1.1.1.1 | (ECs0411) or (ECs1741) or (ECs2082) or (ECs3315) | -
r_LDH_D: D-lactate dehydrogenase | D-Lactate + NAD+ <-> NADH + H+ + Pyruvate | cytosol | 1.1.1.28 | (ECs3020) or (ECs2002) | -
r_PFL: pyruvate formate lyase | Pyruvate + CoA -> Acetyl-CoA + Formate | cytosol | - | (ECs0985 and ECs0986 and ECs3445) or (ECs0985 and ECs0986) or (ECs0985 and ECs3994) or (ECs4880 and ECs4881) | -
r_FHL: Formate-hydrogen lyase | H+ + Formate -> H2 + CO2 | cytosol | - | (ECs3343 and ECs3344 and ECs3345 and ECs3346 and ECs3347 and ECs3348 and ECs3349 and ECs3350 and ECs3351 and ECs3352 and ECs5061) or (ECs3575 and ECs3576 and ECs3577 and ECs3578 and ECs3579 and ECs3580 and ECs5061) | -
r_PFOR: pyruvate flavodoxin oxidoreducatse | H+ + flavodoxin (oxidized) + Pyruvate + CoA -> CO2 + Acetyl-CoA + flavodoxin (reduced) | cytosol | - | ECs4774 | -
r_OAADC: oxaloacetate decarboxylase | H+ + Oxaloacetate -> Pyruvate + CO2 | cytosol | 4.1.1.3 | ECs5019 | -

Genes: ECs1741, ECs0406, ECs3317, ECs3995, ECs3180, ECs2559, ECs5051, ECs0411, ECs2082, ECs3315, ECs3343, ECs3344, ECs3345, ECs3346, ECs3347, ECs3348, ECs3349, ECs3350, ECs3351, ECs3352, ECs5061, ECs3575, ECs3576, ECs3577, ECs3578, ECs3579, ECs3580, ECs3020, ECs2002, ECs5019, ECs0985, ECs0986, ECs3445, ECs3994, ECs4880, ECs4881, ECs4774, ECs3320, ECs3181